A KEGG organism pathway
Organism: Erysipelothrix rhusiopathiae SY1027 (Prokaryotes > Bacteria > other Bacillota > Erysipelothrix)
Derived from the reference map by orthology, which does not show that the pathway is active here.
Only part of this genome's gene assignments is listed here.

Reactions:
* Fumarate <=> (S)-Malate. (S)-Malate <=> Fumarate + H2O (R01082, EC 4.2.1.2). Catalysed by fumarate hydratase, class II: fumC (K210_01470).
* Pyruvate + Thiamin diphosphate => 2-(alpha-Hydroxyethyl)thiamine diphosphate. Pyruvate + Thiamin diphosphate <=> 2-(alpha-Hydroxyethyl)thiamine diphosphate + CO2 (R00014, EC 1.2.4.1). Catalysed by pyruvate dehydrogenase E1 component subunit alpha: K210_05440; pyruvate dehydrogenase E1 component subunit beta: K210_05435.
* 2-(alpha-Hydroxyethyl)thiamine diphosphate + Enzyme N6-(lipoyl)lysine <=> [Dihydrolipoyllysine-residue acetyltransferase] S-acetyldihydrolipoyllysine + Thiamin diphosphate (R03270, EC 1.2.4.1). Catalysed by pyruvate dehydrogenase E1 component subunit alpha: K210_05440; pyruvate dehydrogenase E1 component subunit beta: K210_05435.
* [Dihydrolipoyllysine-residue acetyltransferase] S-acetyldihydrolipoyllysine <=> Acetyl-CoA + Enzyme N6-(dihydrolipoyl)lysine. Acetyl-CoA + Enzyme N6-(dihydrolipoyl)lysine <=> CoA + [Dihydrolipoyllysine-residue acetyltransferase] S-acetyldihydrolipoyllysine (R02569, EC 2.3.1.12). Catalysed by pyruvate dehydrogenase E2 component (dihydrolipoyllysine-residue acetyltransferase): K210_00150, K210_05430.

The pathway described above: Citrate cycle (TCA cycle) - Erysipelothrix rhusiopathiae SY1027
KEGG pathway ers00020
Class: Metabolism > Carbohydrate metabolism
